Cardiolipin Biosynthesis CL(a-13:0/i-18:0/a-15:0/i-17:0) (SMP0047238, PW048144)

Organism: Homo sapiens
Category: Disease

Summary
Cardiolipin (CL) is an important component of the inner mitochondrial membrane where it constitutes about 20% of the total lipid composition. It is essential for the optimal function of numerous enzymes that are involved in mitochondrial energy metabolism. (Wikipedia) Cardiolipin biosynthesis occurs mainly in the mitochondria, but there also exists an alternative synthesis route for CDP-diacylglycerol that takes place in the endoplasmic reticulum. This second route may supplement this pathway. All membrane-localized enzymes are coloured dark green in the image. First, dihydroxyacetone phosphate (or glycerone phosphate) from glycolysis is used by the cytosolic enzyme glycerol-3-phosphate dehydrogenase [NAD(+)] to synthesize sn-glycerol 3-phosphate. Second, the mitochondrial outer membrane enzyme glycerol-3-phosphate acyltransferase esterifies an acyl-group to the sn-1 position of sn-glycerol 3-phosphate to form 1-acyl-sn-glycerol 3-phosphate (lysophosphatidic acid or LPA). Third, the enzyme 1-acyl-sn-glycerol-3-phosphate acyltransferase converts LPA into phosphatidic acid (PA or 1,2-diacyl-sn-glycerol 3-phosphate) by esterifying an acyl-group to the sn-2 position of the glycerol backbone. PA is then transferred to the inner mitochondrial membrane to continue cardiolipin synthesis. Fourth, magnesium-dependent phosphatidate cytidylyltransferase catalyzes the conversion of PA into CDP-diacylglycerol. Fifth, CDP-diacylglycerol--glycerol-3-phosphate 3-phosphatidyltransferase synthesizes phosphatidylglycerophosphate (PGP). Sixth, phosphatidylglycerophosphatase and protein-tyrosine phosphatase dephosphorylates PGP to form phosphatidylglycerol (PG). Last, cardiolipin synthase catalyzes the synthesis of cardiolipin by transferring a phosphatidyl group from a second CDP-diacylglycerol to PG. It requires a divalent metal cation cofactor. Newly synthesized cardiolipins undergo remodeling, a process carried out by the enzyme tafazzin. A mutated tafazzin gene disrupts this post-synthetic remodeling and causes Barth syndrome (BTHS), an X-linked human disease (PMID: 16973164). BTHS patients seem to lack acyl specificity and consequently, many potential cardiolipin species can exist (PMID: 16226238).

Proteins
Phosphatidate cytidylyltransferase 2 (CDS2, O95674); Cardiolipin synthase (CRLS1, Q9UJA2); CDP-diacylglycerol--glycerol-3-phosphate 3-phosphatidyltransferase, mitochondrial (PGS1, Q32NB8); Glycerol-3-phosphate acyltransferase 1, mitochondrial (GPAM, Q9HCL2); Glycerol-3-phosphate dehydrogenase [NAD(+)], cytoplasmic (GPD1, P21695); Phosphatidylglycerophosphatase and protein-tyrosine phosphatase 1 (PTPMT1, Q8WUK0); 1-acyl-sn-glycerol-3-phosphate acyltransferase epsilon (AGPAT5, Q9NUQ2)

Metabolites
Anteisotridecanoyl-CoA; CDP-DG(a-13:0/i-18:0); CDP-DG(a-15:0/i-17:0); CL(a-13:0/i-18:0/a-15:0/i-17:0); Coenzyme A; Cytidine monophosphate; Cytidine triphosphate; Dihydroxyacetone phosphate; Glycerol 3-phosphate; Hydrogen Ion; Isooctadecanoyl-CoA; LPA(a-13:0/0:0); NAD; NADH; PA(a-13:0/i-18:0); PG(a-13:0/i-18:0); PGP(a-13:0/i-18:0); Phosphate; Pyrophosphate; Water

Steps
1. NADH + Dihydroxyacetone phosphate + Hydrogen Ion => NAD + Glycerol 3-phosphate; catalyst: Glycerol-3-phosphate dehydrogenase [NAD(+)], cytoplasmic (GPD1)
2. Anteisotridecanoyl-CoA + Glycerol 3-phosphate => Coenzyme A + LPA(a-13:0/0:0); catalyst: Glycerol-3-phosphate acyltransferase 1, mitochondrial (GPAM)
3. Isooctadecanoyl-CoA + LPA(a-13:0/0:0) => Coenzyme A + PA(a-13:0/i-18:0); catalyst: 1-acyl-sn-glycerol-3-phosphate acyltransferase epsilon (AGPAT5)
4. Cytidine triphosphate + PA(a-13:0/i-18:0) => CDP-DG(a-13:0/i-18:0) + Pyrophosphate; catalyst: Phosphatidate cytidylyltransferase 2 (CDS2); EC 2.7.7.41
5. CDP-DG(a-13:0/i-18:0) + Glycerol 3-phosphate => Cytidine monophosphate + PGP(a-13:0/i-18:0); catalyst: CDP-diacylglycerol--glycerol-3-phosphate 3-phosphatidyltransferase, mitochondrial (PGS1); EC 2.7.8.5
6. Water + PGP(a-13:0/i-18:0) => PG(a-13:0/i-18:0) + Phosphate; catalyst: Phosphatidylglycerophosphatase and protein-tyrosine phosphatase 1 (PTPMT1)
7. PG(a-13:0/i-18:0) + CDP-DG(a-15:0/i-17:0) => Cytidine monophosphate + CL(a-13:0/i-18:0/a-15:0/i-17:0); catalyst: Cardiolipin synthase (CRLS1)

Linked pathways
Glycolysis via Dihydroxyacetone phosphate

References
PMID 16678169, PMID 21173190, PMID 22409430, PMID 18238778, PMID 16460752, PMID 24549054, PMID 7772607, PMID 14702039, PMID 17974005